210.8698 (emmamglass/PATHGENN): Lysine biosynthesis
Organism: Helicobacter pylori
10 reactions and 11 genes.
The model file names no subsystems; reactions are grouped by the subsystem or pathway that their identifiers have in BiGG, VMH, KEGG or MetaCyc, so a group may be only a fragment of its pathway.
Gene identifiers with a prefix, such as hpt:HPSAT_04225, appear to be sequence matches in KEGG and can belong to other species.

reaction | equation | compartment | EC | gene rule | PMID
rxn27816_c: (S)-2,3,4,5-tetrahydropyridine-2,6-dicarboxylate:NAD(P)+ oxidoreductase | tetrahydrodipicolinate + NAD <=> Dihydrodipicolinate + NADH + H+ | cytosol | 1.3.1.26 | hpt:HPSAT_04225 | -
rxn27815_c: (S)-2,3,4,5-tetrahydropyridine-2,6-dicarboxylate:NAD(P)+ oxidoreductase | NADP + tetrahydrodipicolinate <=> NADPH + H+ + Dihydrodipicolinate | cytosol | 1.3.1.26 | hpt:HPSAT_04225 | -
rxn00510_c: N6-(L-1,3-Dicarboxypropyl)-L-Lysine:Nad+ Oxidoreductase (L-Lysine-Forming) | Saccharopine + H2O + NAD <=> L-Lysine + NADH + 2-Oxoglutarate + H+ | cytosol | 1.5.1.7 | hhp:HPSH112_07630 | -
rxn03087_c: N-Succinyl-L-2,6-Diaminoheptanedioate:2-Oxoglutarate Amino-Transferase | N-Succinyl-L-2,6-diaminopimelate + 2-Oxoglutarate <=> N-Succinyl-L-2-amino-6-oxopimelate + L-Glutamate | cytosol | 2.6.1.17 | hty:BN2458_PEG1336 | -
rxn03031_c: Succinyl-Coa:2,3,4,5-Tetrahydropyridine-2,6-Dicarboxylate N-Succinyltransferase | H2O + Succinyl-CoA + tetrahydrodipicolinate <=> N-Succinyl-L-2-amino-6-oxopimelate + CoA | cytosol | 2.3.1.117 | hpyc:HPOKI112_03915 | -
rxn01973_c: N-Succinyl-LL-2,6-diaminoheptanedioate amidohydrolase | N-Succinyl-L-2,6-diaminopimelate + H2O <=> LL-2,6-Diaminopimelate + Succinate | cytosol | 3.5.1.18 | hpb:HELPY_0215 | -
rxn27789_c: DAPE | LL-2,6-Diaminopimelate <=> meso-2,6-Diaminopimelate | cytosol | 5.1.1.7 | hpy:HP0566 | -
rxn02011_c: Udp-N-Acetylmuramoyl-L-Alanyl-D-Glutamate:(L)-Meso-2,6-Diaminoheptanedioate Gamma-Ligase (Adp-Forming) | meso-2,6-Diaminopimelate + UDP-N-acetylmuramoyl-L-alanyl-D-glutamate + ATP => UDP-N-acetylmuramoyl-L-alanyl-D-gamma-glutamyl-meso-2-6-diaminopimelate + ADP + Phosphate + H+ | cytosol | 6.3.2.13 | hpl:HPB8_36 | -
rxn13914_c: UDP-N-acetylmuramoyl-L-alanyl-D-glutamyl-meso-2,6-diaminopimeloyl-D-alanyl-D-alanine synthetase | Ala-Ala + ATP + UDP-N-acetylmuramoyl-L-alanyl-D-gamma-glutamyl-meso-2-6-diaminopimelate <=> UDP-N-acetylmuramoyl-L-alanyl-D-glutamyl-6-carboxy-L-lysyl-D-alanyl- D-alanine + ADP + Phosphate + H+ | cytosol | 6.3.2.10, 6.3.2.15 | hpp:HPP12_0749 or slac:SKTS_14590 or hmo:HM1_1592 | -
rxn27788_c: DAP-decarboxylase | H+ + meso-2,6-Diaminopimelate => CO2 + L-Lysine | cytosol | 4.1.1.20 | hph:HPLT_01490 | -